Cardiolipin Biosynthesis CL(11:0/12:0/i-21:0/i-21:0) (SMP0607792)

Organism: Rattus norvegicus
Category: Metabolite Pathway / Metabolic
Propagated by homology from SMP0183472

Description:
Cardiolipin (CL) is an important component of the inner mitochondrial membrane where it constitutes about 20% of the total lipid composition. It is essential for the optimal function of numerous enzymes that are involved in mitochondrial energy metabolism (Wikipedia). Cardiolipin biosynthesis occurs mainly in the mitochondria, but there also exists an alternative synthesis route for CDP-diacylglycerol that takes place in the endoplasmic reticulum. This second route may supplement this pathway. All membrane-localized enzymes are coloured dark green in the image. First, dihydroxyacetone phosphate (or glycerone phosphate) from glycolysis is used by the cytosolic enzyme glycerol-3-phosphate dehydrogenase [NAD(+)] to synthesize sn-glycerol 3-phosphate. Second, the mitochondrial outer membrane enzyme glycerol-3-phosphate acyltransferase esterifies an acyl-group to the sn-1 position of sn-glycerol 3-phosphate to form 1-acyl-sn-glycerol 3-phosphate (lysophosphatidic acid or LPA). Third, the enzyme 1-acyl-sn-glycerol-3-phosphate acyltransferase converts LPA into phosphatidic acid (PA or 1,2-diacyl-sn-glycerol 3-phosphate) by esterifying an acyl-group to the sn-2 position of the glycerol backbone. PA is then transferred to the inner mitochondrial membrane to continue cardiolipin synthesis. Fourth, magnesium-dependent phosphatidate cytidylyltransferase catalyzes the conversion of PA into CDP-diacylglycerol. Fifth, CDP-diacylglycerol--glycerol-3-phosphate 3-phosphatidyltransferase synthesizes phosphatidylglycerophosphate (PGP). Sixth, phosphatidylglycerophosphatase and protein-tyrosine phosphatase dephosphorylates PGP to form phosphatidylglycerol (PG). Last, cardiolipin synthase catalyzes the synthesis of cardiolipin by transferring a phosphatidyl group from a second CDP-diacylglycerol to PG. It requires a divalent metal cation cofactor.

References:
PMID 15057822, PMID 22673903, PMID 15489334, PMID 15632090